AGORA2 Enterococcus faecium E4215: Terpenoid backbone biosynthesis
Organism: Enterococcus faecium E4215
12 reactions and 5 genes.

1. 1-deoxy-D-xylulose 5-phosphate synthase (DXPS), EC 4.1.3.37
   Glyceraldehyde 3-phosphate + H+ + Pyruvate => CO2 + 1-deoxy-D-xylulose 5-phosphate  (cytosol)
   Genes: 1138929.3.1438.peg
   MetaNetX MNXR55306

2. 1-deoxy-D-xylulose reductoisomerase (DXPRIi), EC 1.1.1.267
   1-deoxy-D-xylulose 5-phosphate + H+ + NADPH => 2-C-methyl-D-erythritol 4-phosphate + NADP+  (cytosol)

3. 2-C-methyl-D-erythritol 4-phosphate cytidylyltransferase (MEPCT), EC 2.7.7.60
   2-C-methyl-D-erythritol 4-phosphate + CTP + H+ => 4-(cytidine 5-diphospho)-2-C-methyl-D-erythritol + Diphosphate  (cytosol)
   Genes: OKY_RS14890
   MetaNetX MNXR69431

4. 4-(cytidine 5-diphospho)-2-C-methyl-D-erythritol kinase (CDPMEK), EC 2.7.1.148
   4-(cytidine 5-diphospho)-2-C-methyl-D-erythritol + ATP => 2-phospho-4-(cytidine 5-diphospho)-2-C-methyl-D-erythritol + ADP + H+  (cytosol)
   Genes: OKY_RS15940
   MetaNetX MNXR1102

5. 2-C-methyl-D-erythritol 2,4-cyclodiphosphate synthase (MECDPS), EC 4.6.1.12
   2-phospho-4-(cytidine 5-diphospho)-2-C-methyl-D-erythritol => 2-C-methyl-D-erythritol 2,4-cyclodiphosphate + CMP  (cytosol)
   MetaNetX MNXR3474

6. 2C-methyl-D-erythritol 2,4 cyclodiphosphate dehydratase (MECDPDH2), EC 1.17.7.1
   2-C-methyl-D-erythritol 2,4-cyclodiphosphate + NADH => 1-hydroxy-2-methyl-2-(E)-butenyl 4-diphosphate + H2O + NAD+  (cytosol)
   MetaNetX MNXR55700

7. 1-hydroxy-2-methyl-2-(E)-butenyl 4-diphosphate reductase (dmpp) (DMPPS), EC 1.17.1.2
   1-hydroxy-2-methyl-2-(E)-butenyl 4-diphosphate + H+ + NADH => Dimethylallyl diphosphate + H2O + NAD+  (cytosol)
   MetaNetX MNXR68731

8. geranylgeranyltranstransferase (GGTT), EC 2.5.1.81
   2-trans,6-trans,10-trans-geranylgeranyl diphosphate(3-) + Isopentenyl diphosphate => all-trans-Pentaprenyl diphosphate + Diphosphate  (cytosol)
   Genes: OKY_RS16375 or OKY_RS16380
   MetaNetX MNXR71442

9. trans-pentaprenyltranstransferase (PPTT), EC 2.5.1.90
   Isopentenyl diphosphate + all-trans-Pentaprenyl diphosphate => all-trans-Hexaprenyl diphosphate + Diphosphate  (cytosol)
   Genes: OKY_RS16375 or OKY_RS16380
   MetaNetX MNXR74519

10. trans-hexaprenyltranstransferase (HEXTT), EC 2.5.1.30
   all-trans-Hexaprenyl diphosphate + Isopentenyl diphosphate => all-trans-Heptaprenyl diphosphate + Diphosphate  (cytosol)
   Genes: OKY_RS16380 and OKY_RS16375
   MetaNetX MNXR69238

11. all-trans-Heptaprenyltransferase (HETT), EC 2.5.1.90
   all-trans-Heptaprenyl diphosphate + Isopentenyl diphosphate => all-trans-Octaprenyl diphosphate + Diphosphate  (cytosol)
   MetaNetX MNXR74518

12. prenyl transferase (PREN), EC 2.5.1.30
   Farnesyl diphosphate + 4 Isopentenyl diphosphate => all-trans-Heptaprenyl diphosphate + 4 Diphosphate  (cytosol)